A KEGG organism pathway
Organism: Winmispira thermophila DSM 6578 (Prokaryotes > Bacteria > Spirochaetota > Winmispira)
Genes are placed on KEGG's reference pathway by orthology. The organism may not use every step.

[Interactions and regulation (reference wiring, genes placed by orthology)]
  beta-Lactam antibiotics inhibits Spith_1441 [mrcA], Spith_1116 [mrdA], Spith_1419 [ftsI] and the complex of Spith_2214 [acrB] + Spith_2213 [acrA] + Spith_1982 [tolC]/Spith_2212 [tolC].
  beta-Lactam antibiotics indirectly activates Spith_0260 [oppA] group (Spith_0260 [oppA], Spith_0261 [oppB], Spith_0262 [oppC], Spith_0263 [oppD], Spith_0264 [oppF]).
  Spith_0260 [oppA] group indirectly activates Spith_0768 [nagZ]/Spith_1407 [nagZ].

[Genes]
  Spith_0768: glycoside hydrolase family 3 domain protein [K01207; EC 3.2.1.52]
  Spith_1407: glycoside hydrolase family 3 domain protein [K01207; EC 3.2.1.52]
  Spith_0260: ABC-type transporter, periplasmic subunit [K15580]
  Spith_0261: ABC-type transporter, integral membrane subunit [K15581]
  Spith_0262: ABC-type transporter, integral membrane subunit [K15582]
  Spith_0263: oligopeptide/dipeptide ABC transporter, ATPase subunit [K15583]
  Spith_0264: oligopeptide/dipeptide ABC transporter, ATPase subunit [K10823]
  Spith_2213: efflux transporter, RND family, MFP subunit [K03585]
  Spith_2214: acriflavin resistance protein [K18138]
  Spith_1982: hypothetical protein [K12340]
  Spith_2212: outer membrane efflux protein [K12340]
  Spith_1441: penicillin-binding protein, 1A family [K05366; EC 2.4.99.28, 3.4.16.4]
  Spith_1116: penicillin-binding protein 2 [K05515; EC 3.4.16.4]
  Spith_1419: penicillin-binding protein transpeptidase [K03587; EC 3.4.16.4]

Name of this pathway: beta-Lactam resistance - Winmispira thermophila DSM 6578
KEGG pathway stq01501
Class: Human Diseases > Drug resistance: antimicrobial
